Butirosin and neomycin biosynthesis in Solitalea canadensis (strain ATCC 29591 / DSM 3403 / NBRC 15130 / NCIMB 12057 / USAM 9D)
Subsystem of Path2Models BMID000000142222, a genome-scale metabolic model of Solitalea canadensis (strain ATCC 29591 / DSM 3403 / NBRC 15130 / NCIMB 12057 / USAM 9D). It holds 1 reaction and 2 genes.
The model assigns no subsystems; reactions are grouped by the KEGG pathway of their KEGG reaction, so a group may be only a fragment of its pathway. Arrows are two-way because the pipeline did not curate directions.

1. ATP:D-glucose 6-phosphotransferase (MNXR2720_i), EC 2.7.1.1, 2.7.1.2
   H(+) + beta-D-glucose 6-phosphate(2-) + ADP <=> ATP + D-glucopyranose  (intracellular)
   Genes: Solca_2611 or Solca_3284